EMBL GEMs Streptococcus agalactiae 2603V R: Purine metabolism
Organism: Streptococcus agalactiae 2603V R
3 reactions and 2 genes.
The model file names no subsystems; reactions are grouped by the subsystem or pathway that their identifiers have in BiGG, VMH, KEGG or MetaCyc, so a group may be only a fragment of its pathway.

- Allantoin [extracellular space] + H+ [extracellular space] ⇌ Allantoin [cytosol] + H+ [cytosol]. Allantoin transport in via proton symport, no gene assigned.
- ATP + Deoxyadenosine → ADP + DAMP + H+ in the cytosol. Deoxyadenosine kinase (EC 2.7.1.76), encoded by NP_688816.1.
- ATP + IDP → ADP + ITP in the cytosol. Nucleoside diphosphate kinase  ATPIDP (EC 2.7.4.6), encoded by NP_687919.1.

Genes: NP_688816.1, NP_687919.1